Citric acid cycle in Latilactobacillus curvatus
Subsystem of Latilactobacillus_curvatus_ELA214117_testmultiplegenomes (TheMEMOLab/SalmonMicrobialGenomeAtlas_SMGA), a genome-scale metabolic model of Latilactobacillus curvatus. It holds 4 reactions and 1 gene.

1. fumarate reductase
   Fumarate + Menaquinol 8 -> Menaquinone 8 + Succinate  (cytosol)

2. fumarate reductase, EC 1.3.99.1
   2-Demethylmenaquinol 8 + Fumarate -> 2-Demethylmenaquinone 8 + Succinate  (cytosol)

3. fumarate reductase
   Fumarate + Ubiquinol-8 -> Ubiquinone-8 + Succinate  (cytosol)

4. malic enzyme (NAD), EC 1.1.1.38, 1.1.1.39
   L-malate + NAD+ -> CO2 + NADH + Pyruvate  (cytosol)
   Genes: Latilactobacillus_curvatus_ELA214117__testmultiplegenomes.RAST.CDS.1611